rc_C_griseus (natJimenez/eukaryo_methods): Pentose phosphate pathway
Organism: an organism or community that the file does not name
18 reactions and 27 genes.
The model file names no subsystems; reactions are grouped by the subsystem or pathway that their identifiers have in BiGG, VMH, KEGG or MetaCyc, so a group may be only a fragment of its pathway.

- 2-deoxy-alpha-D-ribose 1-phosphate <=> DEOXY-RIBOSE-5P in the system. phosphodeoxyribomutase;deoxyribose 1,5-phosphomutase (EC 5.4.2.7), encoded by EGW05369.1 or EGW09662.1. Rhea 27661; KEGG R02749.
- DEOXY-RIBOSE-5P <=> acetaldehyde + D-glyceraldehyde 3-phosphate in the system. deoxyribose-phosphate aldolase (EC 4.1.2.4), encoded by EGV94477.1 or EGW07521.1. Rhea 12824; KEGG R01066.
- D-SEDOHEPTULOSE-7-P + D-glyceraldehyde 3-phosphate <=> D-erythrose 4-phosphate + beta-D-fructofuranose 6-phosphate in the system. transaldolase (EC 2.2.1.2), encoded by EGW05543.1 or EGW12882.1. Rhea 17056; KEGG R01827.
- D-erythrose 4-phosphate + D-xylulose 5-phosphate <=> beta-D-fructofuranose 6-phosphate + D-glyceraldehyde 3-phosphate in the system. D-fructose 6-phosphate:D-glyceraldehyde-3-phosphate glycolaldehydetransferase;transketolase (EC 2.2.1.1), encoded by EGV93795.1 or EGW00706.1. Rhea 27629; KEGG R01830.
- D-SEDOHEPTULOSE-7-P + D-glyceraldehyde 3-phosphate <=> RIBOSE-5P + D-xylulose 5-phosphate in the system. sedoheptulose-7-phosphate:D-glyceraldehyde-3-phosphate glycoaldehyde transferase;transketolase (EC 2.2.1.1), encoded by EGV93795.1 or EGW00706.1. Rhea 10511; KEGG R01641.
- alpha-D-ribose-1-phosphate <=> RIBOSE-5P in the system. phosphodeoxyribomutase;alpha-D-ribose 1,5-phosphomutase (EC 5.4.2.7), encoded by EGW05369.1 or EGW09662.1. Rhea 18796; KEGG R01057.
- ATP + RIBOSE-5P <=> AMP + H+ + 5-phospho-alpha-D-ribose 1-diphosphate in the system. ribose-phosphate pyrophosphokinase;ribose-phosphate diphosphokinase (EC 2.7.6.1), encoded by EGV91900.1 or EGV96111.1 or EGV96664.1 or EGW01293.1 or EGW01294.1 or EGW04688.1 or EGW13075.1 or EGW13076.1. Rhea 15612; KEGG R01049.
- RIBOSE-5P <=> D-ribulose 5-phosphate in the system. ribose-5-phosphate isomerase A;ribose 5-phosphate isomerase (EC 5.3.1.6), encoded by EGW03657.1 or EGW12001.1. Rhea 14660; KEGG R01056.
- D-ribulose 5-phosphate <=> D-xylulose 5-phosphate in the system. ribulose-phosphate 3-epimerase;ribulose phosphate 3-epimerase;pentose-5-phosphate 3-epimerase (EC 5.1.3.1), encoded by EGV91944.1. Rhea 13680; KEGG R01529.
- Glucopyranose + NAD-P-OR-NOP <=> D-glucono-1,5-lactone + NADH-P-OR-NOP + H+ in the system. glucose dehydrogenase;glucose 1-dehydrogenase (EC 1.1.1.47), encoded by EGV96607.1. Rhea 13652; KEGG R01520.
- D-glucono-1,5-lactone + H2O => D-gluconate + H+ in the system. gluconolactonase (EC 3.1.1.17), encoded by EGV95617.1. Rhea 10441; KEGG R01519.
- ATP + D-gluconate => ADP + D-gluconate 6-phosphate + H+ in the system. gluconokinase;D-gluconate kinase (EC 2.7.1.12), encoded by EGW07095.1. Rhea 19434; KEGG R01737.
- D-gluconate 6-phosphate + NADP+ => CO2 + NADPH + D-ribulose 5-phosphate in the system. 6-phosphogluconate dehydrogenase;6-phosphogluconate dehydrogenase, decarboxylating;6-phosphogluconate dehydrogenase (decarboxylating) (EC 1.1.1.44), encoded by EGW08401.1. Rhea 10117; KEGG R01528.
- D-glucopyranose-6-phosphate + NADP+ => 6-phospho D-glucono-1,5-lactone + NADPH + H+ in the system. glucose-6-phosphate dehydrogenase;NADP+-dependent glucose-6-phosphate dehydrogenase;glucose-6-phosphate 1-dehydrogenase (EC 1.1.1.49), encoded by EGW11380.1. Rhea 15842; KEGG R02736.
- 6-phospho D-glucono-1,5-lactone + H2O => D-gluconate 6-phosphate + H+ in the system. 6-phosphogluconolactonase (EC 3.1.1.31), encoded by EGV96607.1 or EGV97475.1. Rhea 12557; KEGG R02035.
- 2-DEOXYRIBOSE + ATP => ADP + DEOXY-RIBOSE-5P + H+ in the system. deoxyribokinase (EC 2.7.1.229), encoded by EGV98336.1. Rhea 30874; KEGG R02750.
- ATP + D-Ribofuranose => ADP + CPD-15317 + H+ in the system. ribokinase (EC 2.7.1.15), encoded by EGV98336.1. Rhea 13698; KEGG R01051.
- ATP + (R)-glycerate => 2-phospho-D-glycerate + ADP + H+ in the system. glycerate 2-kinase (EC 2.7.1.165), encoded by EGW05667.1. Rhea 27378; KEGG R08572.

Genes: EGW05543.1, EGW12882.1, EGV91944.1, EGW05369.1, EGW09662.1, EGW07095.1, EGV96607.1, EGW08401.1, EGW11380.1, EGV91900.1, EGV96111.1, EGV96664.1, EGW01293.1, EGW01294.1, EGW04688.1, EGW13075.1, EGW13076.1, EGV94477.1, EGW07521.1, EGV98336.1, EGV97475.1, EGW03657.1, EGW12001.1, EGV95617.1, EGV93795.1, EGW00706.1, EGW05667.1